AGORA2 Brevibacillus agri 5 2: Histidine metabolism
Organism: Brevibacillus agri 5 2
17 reactions and 34 genes.

1. ATP phosphoribosyltransferase (ATPPRT), EC 2.4.2.17
   ATP + 5-Phospho-alpha-D-ribose 1-diphosphate -> Diphosphate + 1-(5-Phosphoribosyl)-ATP  (cytosol)
   Genes: g.240096.CDS.1664 or (g.240096.CDS.1781 and unknown gene)

2. phosphoribosyl-ATP pyrophosphatase (PRATPP), EC 3.6.1.31
   Water + 1-(5-Phosphoribosyl)-ATP -> proton + Diphosphate + 1-(5-Phosphoribosyl)-AMP  (cytosol)
   Genes: g.240096.CDS.1030 and g.240096.CDS.1030

3. phosphoribosyl-AMP cyclohydrolase (PRAMPC), EC 3.5.4.19
   Water + 1-(5-Phosphoribosyl)-AMP -> 1-(5-Phosphoribosyl)-5-[(5-phosphoribosylamino)methylideneamino]imidazole-4-carboxamide  (cytosol)
   Genes: (g.240096.CDS.1030 and g.240096.CDS.1030) or g.240096.CDS.1853

4. 1-(5-phosphoribosyl)-5-[(5-phosphoribosylamino)methylideneamino)imidazole-4-carboxamide isomerase (PRMICI), EC 5.3.1.16
   1-(5-Phosphoribosyl)-5-[(5-phosphoribosylamino)methylideneamino]imidazole-4-carboxamide <-> 5-[(5-phospho-1-deoxyribulos-1-ylamino)methylideneamino]-1-(5-phosphoribosyl)imidazole-4-carboxamide  (cytosol)
   Genes: g.240096.CDS.1408

5. Imidazole-glycerol-3-phosphate synthase (IG3PS), EC 2.4.2.-
   L-glutamine + 5-[(5-phospho-1-deoxyribulos-1-ylamino)methylideneamino]-1-(5-phosphoribosyl)imidazole-4-carboxamide -> 5-Amino-1-(5-Phospho-D-ribosyl)imidazole-4-carboxamide + D-erythro-1-(Imidazol-4-yl)glycerol 3-phosphate + L-glutamate + proton  (cytosol)
   Genes: g.240096.CDS.1524 and g.240096.CDS.1360

6. imidazoleglycerol-phosphate dehydratase (IGPDH), EC 4.2.1.19
   D-erythro-1-(Imidazol-4-yl)glycerol 3-phosphate -> Water + 3-(Imidazol-4-yl)-2-oxopropyl phosphate  (cytosol)
   Genes: g.240096.CDS.1199 or g.240096.CDS.770

7. Histidinol-phosphate aminotransferase (EC 2.6.1.9) (HSTPTr)
   2-Oxoglutarate + L-Histidinol phosphate <-> L-glutamate + 3-(Imidazol-4-yl)-2-oxopropyl phosphate  (cytosol)
   Genes: (g.240096.CDS.368 or g.240096.CDS.1432) and g.240096.CDS.368

8. histidinol-phosphatase (HISTP), EC 3.1.3.15
   Water + L-Histidinol phosphate -> L-Histidinol + hydrogenphosphate  (cytosol)
   Genes: g.240096.CDS.5405 or g.240096.CDS.1084

9. histidinol dehydrogenase (HISTD), EC 1.1.1.23
   Water + L-Histidinol + 2 Nicotinamide adenine dinucleotide -> 3 proton + L-histidine + 2 Nicotinamide adenine dinucleotide - reduced  (cytosol)
   Genes: g.240096.CDS.1639

10. Histidase (HISD), EC 4.3.1.3
   L-histidine -> Ammonium + Urocanate  (cytosol)
   Genes: g.240096.CDS.5472

11. Urocanase (URCN), EC 4.2.1.49
   Water + Urocanate -> 4-Imidazolone-5-propanoate  (cytosol)
   Genes: g.240096.CDS.469

12. Imidazolonepropionase (IZPN), EC 3.5.2.7
   4-Imidazolone-5-propanoate + Water -> N-Formimidoyl-L-glutamate + proton  (cytosol)
   Genes: g.240096.CDS.467 or (g.240096.CDS.2864 or g.240096.CDS.2242)

13. formimidoylglutamase (FGLU), EC 3.5.3.8
   N-Formimidoyl-L-glutamate + Water + proton -> Formamide + L-glutamate  (cytosol)
   Genes: g.240096.CDS.407 or g.240096.CDS.1698

14. L-histidinol:NAD+ oxidoreductase (HISTDOX)
   L-Histidinol + Nicotinamide adenine dinucleotide <-> proton + L-Histidinal + Nicotinamide adenine dinucleotide - reduced  (cytosol)
   Genes: g.240096.CDS.1639 or g.240096.CDS.1639

15. L-histidinal:NAD+ oxidoreductase (HISTLOX)
   Water + L-Histidinal + Nicotinamide adenine dinucleotide -> 2 proton + L-histidine + Nicotinamide adenine dinucleotide - reduced  (cytosol)
   Genes: g.240096.CDS.1639 or g.240096.CDS.1639

16. Imidazole Acetaldeyde Dehydrogenase (IMACTD), EC 1.2.1.3
   Water + imidazole-4-acetaldehyde + Nicotinamide adenine dinucleotide -> 2 proton + imidazol-4-ylacetate + Nicotinamide adenine dinucleotide - reduced  (cytosol)
   Genes: g.240096.CDS.1505 or g.240096.CDS.3621 or g.240096.CDS.3594 or g.240096.CDS.3635 or g.240096.CDS.4976 or g.240096.CDS.5280 or g.240096.CDS.2290 or g.240096.CDS.4808 or g.240096.CDS.1608 or g.240096.CDS.3989 or g.240096.CDS.138

17. iad[c] amidohydrolase (INHINDH), EC 3.5.1.4
   Water + Indole-3-acetamide -> indole-3-acetate + Ammonium  (cytosol)
   Genes: g.240096.CDS.4150 or g.240096.CDS.2269